A KEGG organism pathway
Organism: Clostridium botulinum B Eklund 17B (NRP) (Prokaryotes > Bacteria > Clostridia > Clostridium)
The steps and any description are KEGG's general ones. This genome's genes are matched to them by orthology.

Reactions
Phylloquinone => Phylloquinol. Phylloquinone + NADH + H+ <=> Phylloquinol + NAD+ (R03816, EC 1.6.5.2). Catalysed by NAD(P)H dehydrogenase (quinone): CLL_A2945.
Menaquinone => Menaquinol. Menaquinone + H+ + NADH <=> Menaquinol + NAD+ (R02964, EC 1.6.5.2). Catalysed by NAD(P)H dehydrogenase (quinone): CLL_A2945.

The pathway described above: Ubiquinone and other terpenoid-quinone biosynthesis - Clostridium botulinum B Eklund 17B (NRP)
KEGG pathway cbk00130
Class: Metabolism > Metabolism of cofactors and vitamins
